Transporters pathway in Lactiplantibacillus plantarum WCFS1 (part 1 of 2)
Subsystem of model_Lplantarum_diamond_fast_sampler (BioSystemsUM/merlinv4_paper), a genome-scale metabolic model of Lactiplantibacillus plantarum WCFS1. It holds 204 reactions and 112 genes.

1. 1.0 H2O (in) + 1.0 ATP (in) + 1.0 Choline (out) => 1.0 Choline (in) + 1.0 ADP (in) + 1.0 Orthophosphate (in) (TO3000336__mem)
   H2O [inside] + Choline [outside] + ATP [inside] => Choline [inside] + ADP [inside] + Orthophosphate [inside]
   Genes: lp_1610 and lp_1607 and lp_1609 and lp_1608

2. 1.0 S-Adenosyl-L-methionine (out) + 1.0 H+ (out) => 1.0 S-Adenosyl-L-methionine (in) + 1.0 H+ (in) (TO1000017__mem)
   S-Adenosyl-L-methionine [outside] + H+ [outside] => H+ [inside] + S-Adenosyl-L-methionine [inside]
   Genes: lp_3278 or lp_1722 or lp_1120 or lp_1008 or lp_0861

3. 1.0 alpha-D-Glucose (out) => 1.0 alpha-D-Glucose (in) (TO0019001__mem)
   alpha-D-Glucose [outside] => alpha-D-Glucose [inside]
   Genes: lp_3557 or lp_3596

4. 1.0 alpha-D-Glucose (out) <=> 1.0 alpha-D-Glucose (in) (TR0019001__mem)
   alpha-D-Glucose [outside] <=> alpha-D-Glucose [inside]
   Genes: lp_2503

5. 1.0 L-Arginine (out) + 1.0 H+ (out) => 1.0 L-Arginine (in) + 1.0 H+ (in) (TO1000051__mem)
   H+ [outside] + L-Arginine [outside] => L-Arginine [inside] + H+ [inside]
   Genes: lp_3278 or lp_1722 or lp_1120 or lp_1297 or lp_1008 or lp_0861

6. 1.0 Uracil (out) + 1.0 H+ (out) => 1.0 Uracil (in) + 1.0 H+ (in) (TO1000092__mem)
   Uracil [outside] + H+ [outside] => H+ [inside] + Uracil [inside]
   Genes: lp_2371

7. 1.0 Phosphoenolpyruvate (in) + 1.0 beta-D-Glucose (out) => 1.0 beta-D-Glucose 1-phosphate (in) + 1.0 Pyruvate (in) (TZ4900023__mem)
   Phosphoenolpyruvate [inside] + beta-D-Glucose [outside] => beta-D-Glucose 1-phosphate [inside] + Pyruvate [inside]
   Genes: (lp_0576 and lp_0577 and lp_0575 and lp_1274 and lp_1274) or (lp_2531 and lp_1274 and lp_1274)

8. 1.0 Carbamate (out) + 1.0 H+ (out) => 1.0 Carbamate (in) + 1.0 H+ (in) (TO1001101__mem)
   Carbamate [outside] + H+ [outside] => H+ [inside] + Carbamate [inside]
   Genes: lp_3278 or lp_1722 or lp_1120 or lp_1008 or lp_0861

9. 1.0 L-Homoserine (out) + 1.0 H+ (out) => 1.0 L-Homoserine (in) + 1.0 H+ (in) (TO1000227__mem)
   L-Homoserine [outside] + H+ [outside] => H+ [inside] + L-Homoserine [inside]
   Genes: lp_3278 or lp_1722 or lp_1120 or lp_1008 or lp_0861

10. 1.0 L-Glutamate 5-semialdehyde (out) + 1.0 H+ (out) => 1.0 L-Glutamate 5-semialdehyde (in) + 1.0 H+ (in) (TO1000858__mem)
   L-Glutamate 5-semialdehyde [outside] + H+ [outside] => L-Glutamate 5-semialdehyde [inside] + H+ [inside]
   Genes: lp_3278 or lp_1722 or lp_1120 or lp_1008 or lp_0861

11. 2.0 Halide (in) + 1.0 H+ (out) => 1.0 H+ (in) + 2.0 Halide (out) (TZ2900077__mem)
   H+ [outside] + 2 Halide [inside] => H+ [inside] + 2 Halide [outside]
   Genes: lp_0794

12. 1.0 Halide (in) <=> 1.0 Halide (out) (TR0011684__mem)
   Halide [inside] <=> Halide [outside]
   Genes: lp_2027

13. 1.0 Pyruvate (out) => 1.0 Pyruvate (in) (TO0000020__mem)
   Pyruvate [outside] => Pyruvate [inside]
   Genes: lp_3255

14. 1.0 D-Glucose (out) <=> 1.0 D-Glucose (in) (TR0000027__mem)
   D-Glucose [outside] <=> D-Glucose [inside]
   Genes: lp_2503

15. 1.0 H2O (in) + 1.0 ATP (in) + 1.0 L-Glutamine (out) => 1.0 ADP (in) + 1.0 Orthophosphate (in) + 1.0 L-Glutamine (in) (TO3001091__mem)
   H2O [inside] + ATP [inside] + L-Glutamine [outside] => ADP [inside] + Orthophosphate [inside] + L-Glutamine [inside]
   Genes: (lp_0802 and lp_0803) or (lp_1261 and lp_1264 and lp_1263 and lp_0201 and lp_1262 and lp_1265) or (lp_1264 and lp_1263 and lp_0200 and lp_1262 and lp_1265) or (lp_0802 and lp_2110)

16. 1.0 S-Alkyl-L-cysteine (out) + 1.0 H+ (out) => 1.0 S-Alkyl-L-cysteine (in) + 1.0 H+ (in) (TO1012174__mem)
   S-Alkyl-L-cysteine [outside] + H+ [outside] => H+ [inside] + S-Alkyl-L-cysteine [inside]
   Genes: lp_3278 or lp_1722 or lp_1120 or lp_1008 or lp_0861

17. 1.0 L-Phenylalanine (out) + 1.0 H+ (out) => 1.0 L-Phenylalanine (in) + 1.0 H+ (in) (TO1000066__mem)
   L-Phenylalanine [outside] + H+ [outside] => H+ [inside] + L-Phenylalanine [inside]
   Genes: lp_3278 or lp_1722 or lp_1120 or lp_1008 or lp_0888 or lp_0861

18. 1.0 L-Phenylalanine (out) + 1.0 H+ (out) <=> 1.0 L-Phenylalanine (in) + 1.0 H+ (in) (TR1000066__mem)
   L-Phenylalanine [outside] + H+ [outside] <=> H+ [inside] + L-Phenylalanine [inside]
   Genes: lp_2240

19. 1.0 2-Oxoglutarate (in) + 1.0 H+ (out) => 1.0 H+ (in) + 1.0 2-Oxoglutarate (out) (TI2000024__mem)
   H+ [outside] + 2-Oxoglutarate [inside] => H+ [inside] + 2-Oxoglutarate [outside]
   Genes: lp_1087 or lp_1102

20. 1.0 O-Phospho-L-homoserine (out) + 1.0 H+ (out) => 1.0 H+ (in) + 1.0 O-Phospho-L-homoserine (in) (TO1000809__mem)
   O-Phospho-L-homoserine [outside] + H+ [outside] => H+ [inside] + O-Phospho-L-homoserine [inside]
   Genes: lp_3278 or lp_1722 or lp_1120 or lp_1008 or lp_0861

21. 1.0 L-Methionine (out) + 1.0 H+ (out) => 1.0 H+ (in) + 1.0 L-Methionine (in) (TO1000060__mem)
   H+ [outside] + L-Methionine [outside] => H+ [inside] + L-Methionine [inside]
   Genes: lp_3278 or lp_1722 or lp_1120 or lp_1008 or lp_0861

22. 1.0 Phosphoenolpyruvate (in) + 1.0 D-Glucose (out) => 1.0 Pyruvate (in) + 1.0 D-Glucose 1-phosphate (in) (TZ4900024__mem)
   Phosphoenolpyruvate [inside] + D-Glucose [outside] => D-Glucose 1-phosphate [inside] + Pyruvate [inside]
   Genes: (lp_0576 and lp_0577 and lp_0575 and lp_1274 and lp_1274) or (lp_2531 and lp_1274 and lp_1274)

23. 1.0 Diphosphate (in) <=> 1.0 Diphosphate (out) (TR0000012__mem)
   Diphosphate [inside] <=> Diphosphate [outside]
   Genes: lp_2027

24. 1.0 L-Asparagine (out) + 1.0 H+ (out) => 1.0 L-Asparagine (in) + 1.0 H+ (in) (TO1000132__mem)
   L-Asparagine [outside] + H+ [outside] => L-Asparagine [inside] + H+ [inside]
   Genes: lp_3278 or lp_1722 or lp_1120 or lp_1008 or lp_0861

25. 1.0 Glycine (out) + 1.0 H+ (out) <=> 1.0 Glycine (in) + 1.0 H+ (in) (TR1000033__mem)
   H+ [outside] + Glycine [outside] <=> Glycine [inside] + H+ [inside]
   Genes: lp_2240 or lp_1811

26. 1.0 Phosphoenolpyruvate (in) + 1.0 D-Mannose (out) => 1.0 Pyruvate (in) + 1.0 D-Mannose 6-phosphate (in) (TZ4900041__mem)
   Phosphoenolpyruvate [inside] + D-Mannose [outside] => D-Mannose 6-phosphate [inside] + Pyruvate [inside]
   Genes: (lp_0576 and lp_0577 and lp_0575 and lp_1274 and lp_1274) or (lp_0185 and lp_1274 and lp_1274)

27. 1.0 L-Selenocysteine (out) + 1.0 H+ (out) => 1.0 L-Selenocysteine (in) + 1.0 H+ (in) (TO1001608__mem)
   H+ [outside] + L-Selenocysteine [outside] => H+ [inside] + L-Selenocysteine [inside]
   Genes: lp_3278 or lp_1722 or lp_1120 or lp_1008 or lp_0861

28. 1.0 L-Pyrrolysine (out) + 1.0 H+ (out) => 1.0 L-Pyrrolysine (in) + 1.0 H+ (in) (TO1014859__mem)
   L-Pyrrolysine [outside] + H+ [outside] => H+ [inside] + L-Pyrrolysine [inside]
   Genes: lp_3278 or lp_1722 or lp_1120 or lp_1008 or lp_0861

29. 1.0 Deoxycholic acid (in) + 1.0 H+ (out) => 1.0 H+ (in) + 1.0 Deoxycholic acid (out) (TI2002733__mem)
   H+ [outside] + Deoxycholic acid [inside] => Deoxycholic acid [outside] + H+ [inside]
   Genes: lp_3392 or lp_2124 or lp_0132

30. 1.0 (S)-Lactate (out) => 1.0 (S)-Lactate (in) (TO0000159__mem)
   (S)-Lactate [outside] => (S)-Lactate [inside]
   Genes: lp_0108

31. 1.0 Glycolate (out) + 1.0 H+ (out) => 1.0 Glycolate (in) + 1.0 H+ (in) (TO1000139__mem)
   Glycolate [outside] + H+ [outside] => H+ [inside] + Glycolate [inside]
   Genes: lp_1814

32. 2.0 Selenite (in) + 1.0 H+ (out) => 2.0 Selenite (out) + 1.0 H+ (in) (TZ2900115__mem)
   2 Selenite [inside] + H+ [outside] => 2 Selenite [outside] + H+ [inside]
   Genes: lp_0794

33. 1.0 Selenite (in) <=> 1.0 Selenite (out) (TR0003387__mem)
   Selenite [inside] <=> Selenite [outside]
   Genes: lp_2027

34. 1.0 Citrate (out) + 1.0 H+ (out) => 1.0 Citrate (in) + 1.0 H+ (in) (TO1000137__mem)
   H+ [outside] + Citrate [outside] => H+ [inside] + Citrate [inside]
   Genes: lp_0056

35. 1.0 Phosphoenolpyruvate (in) + 1.0 beta-D-Glucose (out) => 1.0 Pyruvate (in) + 1.0 D-Glucose 6-phosphate (in) (TZ4900031__mem)
   Phosphoenolpyruvate [inside] + beta-D-Glucose [outside] => D-Glucose 6-phosphate [inside] + Pyruvate [inside]
   Genes: (lp_0576 and lp_0577 and lp_0575 and lp_1274 and lp_1274) or (lp_3527 and lp_1274 and lp_1274) or (lp_0185 and lp_1274 and lp_1274) or (lp_2531 and lp_1274 and lp_1274)

36. 1.0 N-Carbamoyl-L-aspartate (out) + 1.0 H+ (out) => 1.0 N-Carbamoyl-L-aspartate (in) + 1.0 H+ (in) (TO1000343__mem)
   H+ [outside] + N-Carbamoyl-L-aspartate [outside] => N-Carbamoyl-L-aspartate [inside] + H+ [inside]
   Genes: lp_3278 or lp_1722 or lp_1120 or lp_1008 or lp_0861

37. 2.0 HCO3- (in) + 1.0 H+ (out) => 2.0 HCO3- (out) + 1.0 H+ (in) (TZ2900110__mem)
   H+ [outside] + 2 HCO3- [inside] => H+ [inside] + 2 HCO3- [outside]
   Genes: lp_0794

38. 1.0 HCO3- (in) <=> 1.0 HCO3- (out) (TR0000242__mem)
   HCO3- [inside] <=> HCO3- [outside]
   Genes: lp_2027

39. 1.0 L-Cystine (out) + 1.0 H+ (out) => 1.0 H+ (in) + 1.0 L-Cystine (in) (TO1000381__mem)
   H+ [outside] + L-Cystine [outside] => H+ [inside] + L-Cystine [inside]
   Genes: lp_3278 or lp_1722 or lp_1120 or lp_1008 or lp_0861

40. 1.0 Phosphoenolpyruvate (in) + 1.0 alpha-D-Glucose (out) => 1.0 Pyruvate (in) + 1.0 beta-D-Glucose 6-phosphate (in) (TZ4900030__mem)
   Phosphoenolpyruvate [inside] + alpha-D-Glucose [outside] => beta-D-Glucose 6-phosphate [inside] + Pyruvate [inside]
   Genes: (lp_0576 and lp_0577 and lp_0575 and lp_1274 and lp_1274) or (lp_0185 and lp_1274 and lp_1274)

41. 1.0 (S)-2-Aminobutanoate (out) + 1.0 H+ (out) => 1.0 (S)-2-Aminobutanoate (in) + 1.0 H+ (in) (TO1001573__mem)
   H+ [outside] + (S)-2-Aminobutanoate [outside] => H+ [inside] + (S)-2-Aminobutanoate [inside]
   Genes: lp_3278 or lp_1722 or lp_1120 or lp_1008 or lp_0861

42. 1.0 L-Tryptophan (out) + 1.0 H+ (out) => 1.0 H+ (in) + 1.0 L-Tryptophan (in) (TO1000065__mem)
   H+ [outside] + L-Tryptophan [outside] => H+ [inside] + L-Tryptophan [inside]
   Genes: lp_3278 or lp_1722 or lp_1120 or lp_1008 or lp_0888 or lp_0861

43. 1.0 Phosphoenolpyruvate (in) + 1.0 D-Fructose (out) => 1.0 Pyruvate (in) + 1.0 D-Fructose 6-phosphate (in) (TZ4900001__mem)
   Phosphoenolpyruvate [inside] + D-Fructose [outside] => D-Fructose 6-phosphate [inside] + Pyruvate [inside]
   Genes: (lp_0576 and lp_0577 and lp_0575 and lp_1274 and lp_1274) or (lp_2097 and lp_1274 and lp_1274)

44. 1.0 S-Adenosyl-L-homocysteine (out) + 1.0 H+ (out) => 1.0 S-Adenosyl-L-homocysteine (in) + 1.0 H+ (in) (TO1000019__mem)
   H+ [outside] + S-Adenosyl-L-homocysteine [outside] => H+ [inside] + S-Adenosyl-L-homocysteine [inside]
   Genes: lp_3278 or lp_1722 or lp_1120 or lp_1008 or lp_0861

45. 2.0 Hydrogen sulfide (in) + 1.0 H+ (out) => 2.0 Hydrogen sulfide (out) + 1.0 H+ (in) (TZ2900102__mem)
   2 Hydrogen sulfide [inside] + H+ [outside] => 2 Hydrogen sulfide [outside] + H+ [inside]
   Genes: lp_0794

46. 1.0 Hydrogen sulfide (in) <=> 1.0 Hydrogen sulfide (out) (TR0000239__mem)
   Hydrogen sulfide [inside] <=> Hydrogen sulfide [outside]
   Genes: lp_2027

47. 1.0 Cystathionine (out) + 1.0 H+ (out) => 1.0 Cystathionine (in) + 1.0 H+ (in) (TO1000424__mem)
   H+ [outside] + Cystathionine [outside] => Cystathionine [inside] + H+ [inside]
   Genes: lp_3278 or lp_1722 or lp_1120 or lp_1008 or lp_0861

48. 1.0 beta-Alanine (out) + 1.0 H+ (out) => 1.0 beta-Alanine (in) + 1.0 H+ (in) (TO1000085__mem)
   H+ [outside] + beta-Alanine [outside] => H+ [inside] + beta-Alanine [inside]
   Genes: lp_3278 or lp_1722 or lp_1120 or lp_1297 or lp_1008 or lp_0861

49. 1.0 beta-Alanine (out) + 1.0 H+ (out) <=> 1.0 beta-Alanine (in) + 1.0 H+ (in) (TR1000085__mem)
   H+ [outside] + beta-Alanine [outside] <=> H+ [inside] + beta-Alanine [inside]
   Genes: lp_2240 or lp_1811

50. 1.0 D-Glutamine (out) + 1.0 H+ (out) => 1.0 H+ (in) + 1.0 D-Glutamine (in) (TO1000610__mem)
   D-Glutamine [outside] + H+ [outside] => H+ [inside] + D-Glutamine [inside]
   Genes: lp_3278 or lp_1722 or lp_1120 or lp_1008 or lp_0861

51. 1.0 H2O (in) + 1.0 Biotin (out) + 1.0 ATP (in) => 1.0 Biotin (in) + 1.0 ADP (in) + 1.0 Orthophosphate (in) (TO3000331__mem)
   H2O [inside] + ATP [inside] + Biotin [outside] => Biotin [inside] + ADP [inside] + Orthophosphate [inside]
   Genes: (lp_0336 and lp_1075 and lp_1073) or lp_2824

52. 1.0 L-Aspartate (out) + 1.0 H+ (out) => 1.0 L-Aspartate (in) + 1.0 H+ (in) (TO1000041__mem)
   L-Aspartate [outside] + H+ [outside] => L-Aspartate [inside] + H+ [inside]
   Genes: lp_3278 or lp_1722 or lp_1120 or lp_1008 or lp_0861

53. 1.0 D-Glutamate (in) + 1.0 L-Aspartate (out) <=> 1.0 L-Aspartate (in) + 1.0 D-Glutamate (out) (TR2918325__mem)
   D-Glutamate [inside] + L-Aspartate [outside] <=> L-Aspartate [inside] + D-Glutamate [outside]
   Genes: lp_2799

54. 1.0 L-Glutamate (in) + 1.0 L-Aspartate (out) <=> 1.0 L-Aspartate (in) + 1.0 L-Glutamate (out) (TR2918327__mem)
   L-Glutamate [inside] + L-Aspartate [outside] <=> L-Aspartate [inside] + L-Glutamate [outside]
   Genes: lp_2799

55. 1.0 L-Glutamate (out) + 4.0 H+ (out) => 1.0 L-Glutamate (in) + 4.0 H+ (in) (TO1900014__mem)
   4 H+ [outside] + L-Glutamate [outside] => L-Glutamate [inside] + 4 H+ [inside]
   Genes: lp_2818

56. 1.0 L-Glutamate (in) + 1.0 4-Aminobutanoate (out) <=> 1.0 L-Glutamate (out) + 1.0 4-Aminobutanoate (in) (TR2900052__mem)
   L-Glutamate [inside] + 4-Aminobutanoate [outside] <=> 4-Aminobutanoate [inside] + L-Glutamate [outside]
   Genes: lp_2799

57. 1.0 H2O (in) + 1.0 L-Glutamate (out) + 1.0 ATP (in) => 1.0 L-Glutamate (in) + 1.0 ADP (in) + 1.0 Orthophosphate (in) (TO3000385__mem)
   H2O [inside] + ATP [inside] + L-Glutamate [outside] => L-Glutamate [inside] + ADP [inside] + Orthophosphate [inside]
   Genes: (lp_0802 and lp_0803) or (lp_1261 and lp_1264 and lp_1263 and lp_0201 and lp_1262 and lp_1265) or (lp_1264 and lp_1263 and lp_0200 and lp_1262 and lp_1265)

58. 1.0 L-Glutamate (out) + 1.0 H+ (out) => 1.0 L-Glutamate (in) + 1.0 H+ (in) (TO1000023__mem)
   H+ [outside] + L-Glutamate [outside] => L-Glutamate [inside] + H+ [inside]
   Genes: lp_3278 or lp_1722 or lp_1120 or lp_1008 or lp_0861

59. 1.0 4-Aminobutanoate (out) + 1.0 D-Glutamate (in) <=> 1.0 D-Glutamate (out) + 1.0 4-Aminobutanoate (in) (TR2900050__mem)
   D-Glutamate [inside] + 4-Aminobutanoate [outside] <=> 4-Aminobutanoate [inside] + D-Glutamate [outside]
   Genes: lp_2799

60. 1.0 D-Glutamate (out) + 1.0 H+ (out) => 1.0 D-Glutamate (in) + 1.0 H+ (in) (TO1000186__mem)
   H+ [outside] + D-Glutamate [outside] => H+ [inside] + D-Glutamate [inside]
   Genes: lp_3278 or lp_1722 or lp_1120 or lp_1008 or lp_0861

61. 1.0 D-Glutamate (out) + 4.0 H+ (out) => 1.0 D-Glutamate (in) + 4.0 H+ (in) (TO1900034__mem)
   4 H+ [outside] + D-Glutamate [outside] => 4 H+ [inside] + D-Glutamate [inside]
   Genes: lp_2818

62. 1.0 H2O (in) + 1.0 D-Glutamate (out) + 1.0 ATP (in) => 1.0 D-Glutamate (in) + 1.0 ADP (in) + 1.0 Orthophosphate (in) (TO3000383__mem)
   H2O [inside] + ATP [inside] + D-Glutamate [outside] => ADP [inside] + D-Glutamate [inside] + Orthophosphate [inside]
   Genes: lp_0802 and lp_0803

63. 1.0 beta-D-Ribopyranose (in) <=> 1.0 beta-D-Ribopyranose (out) (TR0005267__mem)
   beta-D-Ribopyranose [inside] <=> beta-D-Ribopyranose [outside]
   Genes: lp_3658

64. 1.0 L-Lysine (out) + 1.0 H+ (out) <=> 1.0 H+ (in) + 1.0 L-Lysine (in) (TR1000039__mem)
   L-Lysine [outside] + H+ [outside] <=> H+ [inside] + L-Lysine [inside]
   Genes: lp_1297 or lp_1008

65. 1.0 L-Leucine (out) + 1.0 H+ (out) => 1.0 L-Leucine (in) + 1.0 H+ (in) (TO1000107__mem)
   L-Leucine [outside] + H+ [outside] => H+ [inside] + L-Leucine [inside]
   Genes: lp_3278 or lp_1722 or lp_1120 or lp_0399 or lp_3466 or lp_1008 or lp_2213 or lp_0861

66. 2.0 Nitrite (in) + 1.0 H+ (out) => 2.0 Nitrite (out) + 1.0 H+ (in) (TZ2900087__mem)
   H+ [outside] + 2 Nitrite [inside] => H+ [inside] + 2 Nitrite [outside]
   Genes: lp_0794

67. 1.0 Nitrite (in) <=> 1.0 Nitrite (out) (TR0000075__mem)
   Nitrite [inside] <=> Nitrite [outside]
   Genes: lp_2027

68. 1.0 H2O (in) + 1.0 Glutathione (in) + 1.0 ATP (in) => 1.0 ADP (in) + 1.0 Orthophosphate (in) + 1.0 Glutathione (out) (TI3000296__mem)
   H2O [inside] + ATP [inside] + Glutathione [inside] => Glutathione [outside] + ADP [inside] + Orthophosphate [inside]
   Genes: lp_1129 and lp_1128

69. 1.0 H2O (in) + 1.0 ATP (in) + 1.0 Glycine (out) => 1.0 Glycine (in) + 1.0 ADP (in) + 1.0 Orthophosphate (in) (TO3001096__mem)
   H2O [inside] + ATP [inside] + Glycine [outside] => Glycine [inside] + ADP [inside] + Orthophosphate [inside]
   Genes: (lp_1264 and lp_1263 and lp_0200 and lp_1262 and lp_1265) or (lp_1261 and lp_1264 and lp_1263 and lp_0201 and lp_1262 and lp_1265)

70. 1.0 L-Alanine (out) + 1.0 H+ (out) <=> 1.0 L-Alanine (in) + 1.0 H+ (in) (TR1000035__mem)
   H+ [outside] + L-Alanine [outside] <=> H+ [inside] + L-Alanine [inside]
   Genes: lp_2240 or lp_1811

71. 1.0 (R)-Lactate (out) + 1.0 H+ (out) => 1.0 (R)-Lactate (in) + 1.0 H+ (in) (TO1000221__mem)
   (R)-Lactate [outside] + H+ [outside] => H+ [inside] + (R)-Lactate [inside]
   Genes: lp_1814

72. 1.0 D-Ornithine (out) + 1.0 H+ (out) => 1.0 D-Ornithine (in) + 1.0 H+ (in) (TO1000404__mem)
   D-Ornithine [outside] + H+ [outside] => H+ [inside] + D-Ornithine [inside]
   Genes: lp_3278 or lp_1722 or lp_1120 or lp_1008 or lp_0861

73. 1.0 L-Alanine (out) + 1.0 H+ (out) => 1.0 L-Alanine (in) + 1.0 H+ (in) (TO1000035__mem)
   H+ [outside] + L-Alanine [outside] => H+ [inside] + L-Alanine [inside]
   Genes: lp_3278 or lp_1722 or lp_1120 or lp_1008 or lp_3339 or lp_0861

74. 1.0 Phosphoenolpyruvate (in) + 1.0 D-Fructose (out) => 1.0 D-Fructose 1-phosphate (in) + 1.0 Pyruvate (in) (TZ4900000__mem)
   Phosphoenolpyruvate [inside] + D-Fructose [outside] => D-Fructose 1-phosphate [inside] + Pyruvate [inside]
   Genes: (lp_0576 and lp_0577 and lp_0575 and lp_1274 and lp_1274) or (lp_0185 and lp_1274 and lp_1274) or (lp_2097 and lp_1274 and lp_1274)

75. 1.0 D-Alanine (out) + 1.0 H+ (out) <=> 1.0 D-Alanine (in) + 1.0 H+ (in) (TR1000117__mem)
   H+ [outside] + D-Alanine [outside] <=> H+ [inside] + D-Alanine [inside]
   Genes: lp_2240 or lp_1811

76. 1.0 H2O (in) + 1.0 ATP (in) + 1.0 H+ (in) => 1.0 ADP (in) + 1.0 Orthophosphate (in) + 1.0 H+ (out) (TI3000010__mem)
   H2O [inside] + H+ [inside] + ATP [inside] => ADP [inside] + H+ [outside] + Orthophosphate [inside]
   Genes: lp_1919

77. 1.0 H2O (in) + 1.0 Folate (in) + 1.0 ATP (in) => 1.0 Folate (out) + 1.0 ADP (in) + 1.0 Orthophosphate (in) (TI3000694__mem)
   H2O [inside] + Folate [inside] + ATP [inside] => Folate [outside] + ADP [inside] + Orthophosphate [inside]
   Genes: lp_2806

78. 1.0 L-Isoleucine (out) + 1.0 H+ (out) => 1.0 L-Isoleucine (in) + 1.0 H+ (in) (TO1000322__mem)
   L-Isoleucine [outside] + H+ [outside] => H+ [inside] + L-Isoleucine [inside]
   Genes: lp_3278 or lp_1722 or lp_1120 or lp_0399 or lp_3466 or lp_1008 or lp_2213 or lp_0861

79. 1.0 Phosphoenolpyruvate (in) + 1.0 D-Glucose (out) => 1.0 Pyruvate (in) + 1.0 beta-D-Glucose 6-phosphate (in) (TZ4900020__mem)
   Phosphoenolpyruvate [inside] + D-Glucose [outside] => beta-D-Glucose 6-phosphate [inside] + Pyruvate [inside]
   Genes: (lp_0576 and lp_0577 and lp_0575 and lp_1274 and lp_1274) or (lp_3527 and lp_1274 and lp_1274) or (lp_0185 and lp_1274 and lp_1274) or (lp_2531 and lp_1274 and lp_1274)

80. 1.0 L-Valine (out) + 1.0 H+ (out) => 1.0 L-Valine (in) + 1.0 H+ (in) (TO1000156__mem)
   H+ [outside] + L-Valine [outside] => H+ [inside] + L-Valine [inside]
   Genes: lp_3278 or lp_1722 or lp_1120 or lp_0399 or lp_3466 or lp_1008 or lp_2213 or lp_0861

81. 1.0 H+ (out) + 1.0 N-Acetylornithine (out) => 1.0 N-Acetylornithine (in) + 1.0 H+ (in) (TO1000342__mem)
   N-Acetylornithine [outside] + H+ [outside] => H+ [inside] + N-Acetylornithine [inside]
   Genes: lp_3278 or lp_1722 or lp_1120 or lp_1008 or lp_0861

82. 1.0 D-Glucose (out) => 1.0 D-Glucose (in) (TO0000027__mem)
   D-Glucose [outside] => D-Glucose [inside]
   Genes: lp_3557 or lp_3596

83. 1.0 L-Citrulline (out) + 1.0 H+ (out) => 1.0 H+ (in) + 1.0 L-Citrulline (in) (TO1000274__mem)
   L-Citrulline [outside] + H+ [outside] => H+ [inside] + L-Citrulline [inside]
   Genes: lp_3278 or lp_1722 or lp_1120 or lp_1008 or lp_0861

84. 2.0 Thiosulfate (in) + 1.0 H+ (out) => 1.0 H+ (in) + 2.0 Thiosulfate (out) (TZ2900116__mem)
   2 Thiosulfate [inside] + H+ [outside] => H+ [inside] + 2 Thiosulfate [outside]
   Genes: lp_0794

85. 1.0 Thiosulfate (in) <=> 1.0 Thiosulfate (out) (TR0000268__mem)
   Thiosulfate [inside] <=> Thiosulfate [outside]
   Genes: lp_2027

86. 1.0 Phosphoenolpyruvate (in) + 1.0 D-Galactose (out) => 1.0 Pyruvate (in) + 1.0 D-Galactose 6-phosphate (in) (TZ4900037__mem)
   Phosphoenolpyruvate [inside] + D-Galactose [outside] => D-Galactose 6-phosphate [inside] + Pyruvate [inside]
   Genes: (lp_0576 and lp_0577 and lp_0575 and lp_1274 and lp_1274) or (lp_0185 and lp_1274 and lp_1274)

87. 2.0 Triphosphate (in) + 1.0 H+ (out) => 2.0 Triphosphate (out) + 1.0 H+ (in) (TZ2900106__mem)
   2 Triphosphate [inside] + H+ [outside] => H+ [inside] + 2 Triphosphate [outside]
   Genes: lp_0794

88. 1.0 Triphosphate (in) <=> 1.0 Triphosphate (out) (TR0000421__mem)
   Triphosphate [inside] <=> Triphosphate [outside]
   Genes: lp_2027

89. 1.0 Phosphoenolpyruvate (in) + 1.0 D-Mannose (out) => 1.0 Pyruvate (in) + 1.0 D-Mannose 6-phosphate (in) (TZ4900011__mem)
   Phosphoenolpyruvate [inside] + D-Mannose [outside] => D-Mannose 6-phosphate [inside] + Pyruvate [inside]
   Genes: (lp_0576 and lp_0577 and lp_0575 and lp_1274 and lp_1274) or (lp_0185 and lp_1274 and lp_1274) or (lp_3518 and lp_1274 and lp_1274)

90. 1.0 (S)-Lactate (out) + 1.0 H+ (out) => 1.0 H+ (in) + 1.0 (S)-Lactate (in) (TO1000159__mem)
   H+ [outside] + (S)-Lactate [outside] => H+ [inside] + (S)-Lactate [inside]
   Genes: lp_1814

91. 1.0 H2O (in) + 1.0 ATP (in) + 1.0 L-Alanine (out) => 1.0 L-Alanine (in) + 1.0 ADP (in) + 1.0 Orthophosphate (in) (TO3001094__mem)
   H2O [inside] + ATP [inside] + L-Alanine [outside] => ADP [inside] + L-Alanine [inside] + Orthophosphate [inside]
   Genes: (lp_2982 and lp_2983 and lp_2981 and lp_2984 and lp_2985) or (lp_1264 and lp_1263 and lp_0200 and lp_1262 and lp_1265) or (lp_1261 and lp_1264 and lp_1263 and lp_0201 and lp_1262 and lp_1265)

92. 1.0 H2O (in) + 1.0 L-Isoleucine (out) + 1.0 ATP (in) => 1.0 L-Isoleucine (in) + 1.0 ADP (in) + 1.0 Orthophosphate (in) (TO3001053__mem)
   H2O [inside] + L-Isoleucine [outside] + ATP [inside] => ADP [inside] + Orthophosphate [inside] + L-Isoleucine [inside]
   Genes: (lp_2982 and lp_2983 and lp_2981 and lp_2984 and lp_2985) or (lp_1264 and lp_1263 and lp_0200 and lp_1262 and lp_1265) or (lp_1261 and lp_1264 and lp_1263 and lp_0201 and lp_1262 and lp_1265)

93. 1.0 H2O (in) + 1.0 ATP (in) + 1.0 L-Aspartate (out) => 1.0 L-Aspartate (in) + 1.0 ADP (in) + 1.0 Orthophosphate (in) (TO3000382__mem)
   H2O [inside] + ATP [inside] + L-Aspartate [outside] => L-Aspartate [inside] + ADP [inside] + Orthophosphate [inside]
   Genes: (lp_1264 and lp_1263 and lp_0200 and lp_1262 and lp_1265) or (lp_1261 and lp_1264 and lp_1263 and lp_0201 and lp_1262 and lp_1265)

94. 1.0 3-Sulfino-L-alanine (out) + 1.0 H+ (out) => 1.0 H+ (in) + 1.0 3-Sulfino-L-alanine (in) (TO1000467__mem)
   3-Sulfino-L-alanine [outside] + H+ [outside] => 3-Sulfino-L-alanine [inside] + H+ [inside]
   Genes: lp_3278 or lp_1722 or lp_1120 or lp_1008 or lp_0861

95. 1.0 myo-Inositol (out) => 1.0 myo-Inositol (in) (TO0000121__mem)
   myo-Inositol [outside] => myo-Inositol [inside]
   Genes: lp_3557

96. 1.0 Phosphoenolpyruvate (in) + 1.0 alpha-D-Galactose (out) => 1.0 Pyruvate (in) + 1.0 D-Galactose 6-phosphate (in) (TZ4900035__mem)
   Phosphoenolpyruvate [inside] + alpha-D-Galactose [outside] => D-Galactose 6-phosphate [inside] + Pyruvate [inside]
   Genes: (lp_0576 and lp_0577 and lp_0575 and lp_1274 and lp_1274) or (lp_0185 and lp_1274 and lp_1274)

97. 1.0 H2O (in) + 1.0 ATP (in) + 1.0 L-Arginine (out) => 1.0 L-Arginine (in) + 1.0 ADP (in) + 1.0 Orthophosphate (in) (TO3000155__mem)
   H2O [inside] + ATP [inside] + L-Arginine [outside] => L-Arginine [inside] + ADP [inside] + Orthophosphate [inside]
   Genes: (lp_1261 and lp_1264 and lp_1263 and lp_0201 and lp_1262 and lp_1265) or (lp_1264 and lp_1263 and lp_0200 and lp_1262 and lp_1265) or (lp_0802 and lp_2110)

98. 1.0 H2O (in) + 1.0 ATP (in) + 1.0 L-Lysine (out) => 1.0 ADP (in) + 1.0 Orthophosphate (in) + 1.0 L-Lysine (in) (TO3001086__mem)
   H2O [inside] + L-Lysine [outside] + ATP [inside] => ADP [inside] + L-Lysine [inside] + Orthophosphate [inside]
   Genes: (lp_1261 and lp_1264 and lp_1263 and lp_0201 and lp_1262 and lp_1265) or (lp_2111 and lp_2110) or (lp_1264 and lp_1263 and lp_0200 and lp_1262 and lp_1265) or (lp_0802 and lp_2110)

99. 1.0 H2O (in) + 1.0 ATP (in) + 1.0 sn-Glycerol 3-phosphate (out) => 1.0 sn-Glycerol 3-phosphate (in) + 1.0 ADP (in) + 1.0 Orthophosphate (in) (TO3002006__mem)
   H2O [inside] + sn-Glycerol 3-phosphate [outside] + ATP [inside] => sn-Glycerol 3-phosphate [inside] + ADP [inside] + Orthophosphate [inside]
   Genes: lp_1327

100. 1.0 L-Serine (out) + 1.0 H+ (out) <=> 1.0 H+ (in) + 1.0 L-Serine (in) (TR1000054__mem)
   H+ [outside] + L-Serine [outside] <=> H+ [inside] + L-Serine [inside]
   Genes: lp_0502 or lp_2240 or lp_1811

101. 1.0 H2O (in) + 1.0 ATP (in) + 1.0 Phosphatidate (in) => 1.0 ADP (in) + 1.0 Orthophosphate (in) + 1.0 Phosphatidate (out) (TI3000277__mem)
   H2O [inside] + Phosphatidate [inside] + ATP [inside] => Phosphatidate [outside] + ADP [inside] + Orthophosphate [inside]
   Genes: lp_2497